AGORA2 Escherichia coli P0305260 9: Folate metabolism
Organism: Escherichia coli P0305260 9
24 reactions and 19 genes.

reaction | equation | compartment | EC | gene rule | PMID
4-amino-4-deoxychorismate synthase | chorismate + L-glutamine → 4-amino-4-deoxychorismate + L-glutamate | cytosol | 2.6.1.85 | 1116083.3.1955_22.peg or 1116083.3.3528_21.peg | -
4-aminobenzoate synthase | 4-amino-4-deoxychorismate → 4-Aminobenzoate + H+ + Pyruvate | cytosol | 4.1.3.38 | 1116083.3.1289.peg | -
dihydropteroate synthase | 2-Amino-4-hydroxy-6-hydroxymethyl-7,8-dihydropteridine + 4-Aminobenzoate → Dihydropteroate + H2O | cytosol | 2.5.1.15 | ECP03052609_RS17115 | -
dihydrofolate synthase | ATP + Dihydropteroate + L-glutamate → ADP + 7,8-Dihydrofolate + H+ + phosphate | cytosol | 6.3.2.12 | 1116083.3.2455_11_19.peg | -
dihydrofolate reductase | 7,8-Dihydrofolate + NADP+ ⇌ Folate + NADPH | cytosol | 1.5.1.3 | ECP03052609_RS09040 or ECP03052609_RS00185 | -
Dihydrofolate Reductase | 7,8-Dihydrofolate + H+ + NADPH ⇌ NADP+ + 5,6,7,8-Tetrahydrofolate | cytosol | 1.5.1.3 | 1116083.3.34_12.peg | -
TetrahydrofolateL-glutamate gamma-ligase (ADP-forming) | ATP + L-glutamate + 5,6,7,8-Tetrahydrofolate → ADP + H+ + phosphate + Tetrahydrofolyl-[Glu](2) | cytosol | 6.3.2.17 | 1116083.3.2455_11_19.peg | -
dihydropteroate synthase | 2-Amino-4-hydroxy-6-hydroxymethyl-7,8-dihydropteridine diphosphate + 4-Aminobenzoate → Dihydropteroate + Diphosphate | cytosol | 2.5.1.15 | 1116083.3.3353.peg | -
Folylpolyglutamate Synthetase (10Fthf) | 10-Formyltetrahydrofolate + ATP + 4 L-glutamate → 10-formyltetrahydrofolate-[Glu](5) + ADP + 3 H2O + H+ + phosphate | cytosol | 6.3.2.17 | ECP03052609_RS12695 and ECP03052609_RS12695 | -
alkaline phosphatase (Dihydroneopterin) | 7,8-dihydroneopterin 3-triphosphate(4-) + 3 H2O → Dihydroneopterin + 2 H+ + 3 phosphate | cytosol | 3.1.3.1 | ECP03052609_RS02135 | -
dihydroneopterin aldolase | Dihydroneopterin → 2-Amino-4-hydroxy-6-hydroxymethyl-7,8-dihydropteridine + glycolaldehyde | cytosol | 4.1.2.25 | 1116083.3.3224_7.peg | -
2-amino-4-hydroxy-6-hydroxymethyldihydropteridine diphosphokinase | 2-Amino-4-hydroxy-6-hydroxymethyl-7,8-dihydropteridine + ATP → 2-Amino-4-hydroxy-6-hydroxymethyl-7,8-dihydropteridine diphosphate + AMP + H+ | cytosol | 2.7.6.3 | 1116083.3.131.peg | -
Meso-diaminopimelate D-dehydrogenase | meso-2,6-Diaminoheptanedioate + H2O + NADP+ ⇌ H+ + L-2-Amino-6-oxopimelate + NADPH + Ammonium | cytosol | 1.4.1.16 | 1116083.3.2961.peg | -
Dihydroneopterin triphosphate pyrophosphatase | 7,8-dihydroneopterin 3-triphosphate(4-) + H2O → Dihydroneopterin monophosphate + H+ + Diphosphate | cytosol | 3.6.1.- | - | -
Dihydroneopterin monophosphate dephosphorylase | Dihydroneopterin monophosphate + H2O → Dihydroneopterin + phosphate | cytosol | 3.6.1.- | - | -
5-Formethyltetrahydrofolate Cyclo-Ligase | 5-formyltetrahydrofolate(2-) + ATP → ADP + 5,10-Methenyltetrahydrofolate + phosphate | cytosol | 6.3.3.2 | ECP03052609_RS15685 | -
Methenyltetrahydrofolate Cyclohydrolase | H2O + 5,10-Methenyltetrahydrofolate ⇌ 10-Formyltetrahydrofolate + H+ | cytosol | 3.5.4.9 | ECP03052609_RS02870 and ECP03052609_RS02870 | -
formyltetrahydrofolate deformylase | 10-Formyltetrahydrofolate + H2O → Formate + H+ + 5,6,7,8-Tetrahydrofolate | cytosol | 3.5.1.10 | ECP03052609_RS07300 | -
Methylenetetrahydrofolate Dehydrogenase (NADP) | 5,10-Methylenetetrahydrofolate + NADP+ ⇌ 5,10-Methenyltetrahydrofolate + NADPH | cytosol | 1.5.1.5 | ECP03052609_RS02870 and ECP03052609_RS02870 | -
methylenetetrahydrofolate reductase NADPH2 | 5-Methyltetrahydrofolate + NADP+ ⇌ 2 H+ + 5,10-Methylenetetrahydrofolate + NADPH | cytosol | 1.5.1.20 | ECP03052609_RS21315 | -
GTP 7, 8-8, 9-Dihydrolase | GTP + H2O → Formamidopyrimidine nucleoside triphosphate | cytosol | 3.5.4.16 | ECP03052609_RS11840 | -
Formamidopyrimidine Nucleoside Triphosphate 7, 8-8, 9-Dihydrolase | Formamidopyrimidine nucleoside triphosphate + H2O → 2,5-Diaminopyrimidine nucleoside triphosphate + Formate + H+ | cytosol | 3.5.4.16 | ECP03052609_RS11840 | -
GTP 7, 8-8, 9-Dihydrolase | 2,5-Diaminopyrimidine nucleoside triphosphate → 2,5-Diamino-6-(5-triphosphoryl-3,4-trihydroxy-2-oxopentyl)- amino-4-oxopyrimidine | cytosol | 3.5.4.16 | ECP03052609_RS11840 | -
2-Amino-4-Hydroxy-6- (Erythro-1, 2, 3-Trihydroxypropyl) Dihydropteridine Triphosphate 7, 8-8, 9-Dihydrolase | 7,8-dihydroneopterin 3-triphosphate(4-) + H2O → 2,5-Diamino-6-(5-triphosphoryl-3,4-trihydroxy-2-oxopentyl)- amino-4-oxopyrimidine | cytosol | 3.5.4.16 | ECP03052609_RS11840 | -